One subsystem of Clostridium sp. 7_2_43FAA (cgj-tang/MAMBO_MCMC_run), a genome-scale metabolic model of Clostridium sp.: 8 reactions and 14 genes.
The model file names no subsystems; reactions are grouped by the subsystem or pathway that their identifiers have in BiGG, VMH, KEGG or MetaCyc, so a group may be only a fragment of its pathway.

1. alanine racemase, EC 5.1.1.1
   L-alanine <=> D-alanine  (cytosol)
   Genes: 457396.3.peg.2552

2. D-alanine--D-alanine ligase (EC 6.3.2.4)
   2 D-alanine + ATP => ADP + D-Alanyl-D-alanine + H+ + phosphate  (cytosol)
   Genes: 0000000.0.peg.407

3. argininosuccinate synthase, reversible, EC 6.3.4.5
   L-aspartate(1-) + ATP + L-citrulline <=> AMP + N(omega)-(L-Arginino)succinate + H+ + Diphosphate  (cytosol)
   Genes: 457396.3.peg.340

4. asparagine synthase (glutamine-hydrolysing), EC 6.3.5.4
   L-aspartate(1-) + ATP + L-glutamine + H2O => AMP + L-asparagine + L-glutamate(1-) + H+ + Diphosphate  (cytosol)
   Genes: 457396.3.peg.2555

5. L-Asparagine amidohydrolase Alanine and aspartate metabolism / Cyanoamino acid metabolism / Nitrogen metabolism EC:3.5.1.1 EC:3.5.1.38
   L-asparagine + H2O => L-aspartate(1-) + Ammonium  (cytosol)
   Genes: 457396.3.peg.1643 or 457396.3.peg.1739

6. asparagine synthetase, EC 6.3.1.1
   L-aspartate(1-) + ATP + Ammonium => AMP + L-asparagine + H+ + Diphosphate  (cytosol)
   Genes: 457396.3.peg.944

7. L-aspartase, EC 4.3.1.1
   L-aspartate(1-) => Fumarate + Ammonium  (cytosol)
   Genes: 457396.3.peg.1640 or 457396.3.peg.1664 or 457396.3.peg.726

8. aspartate transaminase, EC 2.6.1.1
   2-Oxoglutarate + L-aspartate(1-) <=> L-glutamate(1-) + Oxaloacetate  (cytosol)
   Genes: 457396.3.peg.1290 or 457396.3.peg.1946 or 457396.3.peg.2348 or 457396.3.peg.879

Subsystem: Alanine and Aspartate Metabolism